Aminoacyl-tRNA biosynthesis - Clostridium botulinum F Langeland
KEGG pathway cbf00970
Organism: Clostridium botulinum F Langeland (Prokaryotes > Bacteria > Clostridia > Clostridium)
Genes are placed on KEGG's reference pathway by orthology. The organism may not use every step.
Class: Genetic Information Processing > Translation

Reactions
  L-Tyrosine => L-Tyrosyl-tRNA(Tyr). ATP + L-Tyrosine + tRNA(Tyr) <=> AMP + Diphosphate + L-Tyrosyl-tRNA(Tyr) (R02918, EC 6.1.1.1). Catalysed by tyrosyl-tRNA synthetase: tyrS-2 (CLI_3496), tyrS-1 (CLI_1287).
  L-Alanine => L-Alanyl-tRNA. ATP + L-Alanine + tRNA(Ala) <=> AMP + Diphosphate + L-Alanyl-tRNA (R03038, EC 6.1.1.7). Catalysed by alanyl-tRNA synthetase: alaS (CLI_2627).
  L-Arginine => L-Arginyl-tRNA(Arg). ATP + L-Arginine + tRNA(Arg) <=> AMP + Diphosphate + L-Arginyl-tRNA(Arg) (R03646, EC 6.1.1.19). Catalysed by arginyl-tRNA synthetase: argS (CLI_1163).
  L-Aspartate => L-Aspartyl-tRNA(Asn). ATP + L-Aspartate + tRNA(Asn) <=> AMP + Diphosphate + L-Aspartyl-tRNA(Asn) (R03647, EC 6.1.1.23). Catalysed by nondiscriminating aspartyl-tRNA synthetase: aspS-1 (CLI_1101).
  L-Asparagine => L-Asparaginyl-tRNA(Asn). ATP + L-Asparagine + tRNA(Asn) <=> AMP + Diphosphate + L-Asparaginyl-tRNA(Asn) (R03648, EC 6.1.1.22). Catalysed by asparaginyl-tRNA synthetase: asnS (CLI_0677).
  L-Asparaginyl-tRNA(Asn) => L-Aspartyl-tRNA(Asn). L-Asparaginyl-tRNA(Asn) + L-Glutamate + Orthophosphate + ADP <=> L-Aspartyl-tRNA(Asn) + L-Glutamine + ATP + H2O (R04212, EC 6.3.5.6). Catalysed by aspartyl-tRNA(Asn)/glutamyl-tRNA(Gln) amidotransferase subunit A: gatA (CLI_3437); aspartyl-tRNA(Asn)/glutamyl-tRNA(Gln) amidotransferase subunit B: gatB (CLI_3436); aspartyl-tRNA(Asn)/glutamyl-tRNA(Gln) amidotransferase subunit C: gatC (CLI_3438).
  L-Cysteine => L-Cysteinyl-tRNA(Cys). ATP + L-Cysteine + tRNA(Cys) <=> AMP + Diphosphate + L-Cysteinyl-tRNA(Cys) (R03650, EC 6.1.1.16). Catalysed by cysteinyl-tRNA synthetase: cysS (CLI_3688).
  L-Glutamate => L-Glutamyl-tRNA(Gln). ATP + L-Glutamate + tRNA(Gln) <=> AMP + Diphosphate + L-Glutamyl-tRNA(Gln) (R03651, EC 6.1.1.24). Catalysed by nondiscriminating glutamyl-tRNA synthetase: gltX (CLI_1183).
  Glutaminyl-tRNA => L-Glutamyl-tRNA(Gln). Glutaminyl-tRNA + L-Glutamate + Orthophosphate + ADP <=> L-Glutamyl-tRNA(Gln) + L-Glutamine + ATP + H2O (R03905, EC 6.3.5.7). Catalysed by aspartyl-tRNA(Asn)/glutamyl-tRNA(Gln) amidotransferase subunit A: gatA; aspartyl-tRNA(Asn)/glutamyl-tRNA(Gln) amidotransferase subunit B: gatB; aspartyl-tRNA(Asn)/glutamyl-tRNA(Gln) amidotransferase subunit C: gatC.
  Glycine => Glycyl-tRNA(Gly). ATP + Glycine + tRNA(Gly) <=> AMP + Diphosphate + Glycyl-tRNA(Gly) (R03654, EC 6.1.1.14). Catalysed by glycyl-tRNA synthetase: glyS (CLI_3726).
  L-Histidine => L-Histidyl-tRNA(His). ATP + L-Histidine + tRNA(His) <=> AMP + Diphosphate + L-Histidyl-tRNA(His) (R03655, EC 6.1.1.21). Catalysed by histidyl-tRNA synthetase: hisS (CLI_3114).
  L-Isoleucine => L-Isoleucyl-tRNA(Ile). ATP + L-Isoleucine + tRNA(Ile) <=> AMP + Diphosphate + L-Isoleucyl-tRNA(Ile) (R03656, EC 6.1.1.5). Catalysed by isoleucyl-tRNA synthetase: ileS (CLI_0154).
  L-Leucine => L-Leucyl-tRNA. ATP + L-Leucine + tRNA(Leu) <=> AMP + Diphosphate + L-Leucyl-tRNA (R03657, EC 6.1.1.4). Catalysed by leucyl-tRNA synthetase: leuS (CLI_0249).
  L-Lysine => L-Lysyl-tRNA. ATP + L-Lysine + tRNA(Lys) <=> AMP + Diphosphate + L-Lysyl-tRNA (R03658, EC 6.1.1.6). Catalysed by lysyl-tRNA synthetase, class II: lysS (CLI_3727).
  L-Methionine => L-Methionyl-tRNA. ATP + L-Methionine + tRNA(Met) <=> AMP + Diphosphate + L-Methionyl-tRNA (R03659, EC 6.1.1.10). Catalysed by methionyl-tRNA synthetase: metG (CLI_0132).
  L-Methionyl-tRNA + 10-Formyltetrahydrofolate <=> Tetrahydrofolate + N-Formylmethionyl-tRNA (R03940, EC 2.1.2.9). Catalysed by methionyl-tRNA formyltransferase: fmt (CLI_2570).
  L-Phenylalanine => L-Phenylalanyl-tRNA(Phe). ATP + L-Phenylalanine + tRNA(Phe) <=> AMP + Diphosphate + L-Phenylalanyl-tRNA(Phe) (R03660, EC 6.1.1.20). Catalysed by phenylalanyl-tRNA synthetase alpha chain: pheS (CLI_3189); phenylalanyl-tRNA synthetase beta chain: pheT (CLI_3188).
  L-Proline => L-Prolyl-tRNA(Pro). ATP + L-Proline + tRNA(Pro) <=> AMP + Diphosphate + L-Prolyl-tRNA(Pro) (R03661, EC 6.1.1.15). Catalysed by prolyl-tRNA synthetase: proS (CLI_3517), CLI_3690.
  L-Serine => L-Seryl-tRNA(Ser). ATP + L-Serine + tRNA(Ser) <=> AMP + Diphosphate + L-Seryl-tRNA(Ser) (R03662, EC 6.1.1.11). Catalysed by seryl-tRNA synthetase: serS-2 (CLI_0591), serS-1 (CLI_0026).
  L-Threonine => L-Threonyl-tRNA(Thr). ATP + L-Threonine + tRNA(Thr) <=> AMP + Diphosphate + L-Threonyl-tRNA(Thr) (R03663, EC 6.1.1.3). Catalysed by threonyl-tRNA synthetase: thrS (CLI_3196).
  L-Tryptophan => L-Tryptophanyl-tRNA(Trp). ATP + L-Tryptophan + tRNA(Trp) <=> AMP + Diphosphate + L-Tryptophanyl-tRNA(Trp) (R03664, EC 6.1.1.2). Catalysed by tryptophanyl-tRNA synthetase: trpS (CLI_3504).
  L-Valine => L-Valyl-tRNA(Val). ATP + L-Valine + tRNA(Val) <=> AMP + Diphosphate + L-Valyl-tRNA(Val) (R03665, EC 6.1.1.9). Catalysed by valyl-tRNA synthetase: valS (CLI_3228).
  L-Aspartate => L-Aspartyl-tRNA(Asp). tRNA(Asp) + L-Aspartate + ATP <=> L-Aspartyl-tRNA(Asp) + Diphosphate + AMP (R05577, EC 6.1.1.12, 6.1.1.23). Catalysed by aspartyl-tRNA synthetase: aspS-2 (CLI_3113); nondiscriminating aspartyl-tRNA synthetase: aspS-1.
  L-Glutamate => L-Glutamyl-tRNA(Glu). tRNA(Glu) + L-Glutamate + ATP <=> L-Glutamyl-tRNA(Glu) + Diphosphate + AMP (R05578, EC 6.1.1.17, 6.1.1.24). Catalysed by glutamyl-tRNA synthetase: gltX.
  L-Serine => L-Seryl-tRNA(Sec). ATP + L-Serine + tRNA(Sec) <=> AMP + Diphosphate + L-Seryl-tRNA(Sec) (R08218, EC 6.1.1.11). Catalysed by seryl-tRNA synthetase: serS-2, serS-1.
  L-Seryl-tRNA(Sec) => L-Selenocysteinyl-tRNA(Sec). L-Seryl-tRNA(Sec) + Selenophosphoric acid <=> L-Selenocysteinyl-tRNA(Sec) + Orthophosphate (R08219, EC 2.9.1.1). Catalysed by L-seryl-tRNA(Ser) seleniumtransferase: selA (CLI_3030).

Other genes on the map
  CLI_0492: tRNA-Ala [K14218]
  CLI_0018: tRNA-Ala [K14218]
  CLI_3713: tRNA-Ala [K14218]
  CLI_0037: tRNA-Arg [K14219]
  CLI_3401: tRNA-Arg [K14219]
  CLI_3414: tRNA-Arg [K14219]
  CLI_3426: tRNA-Arg [K14219]
  CLI_0041: tRNA-Arg [K14219]
  CLI_3396: tRNA-Arg [K14219]
  CLI_3704: tRNA-Asn [K14220]
  CLI_0499: tRNA-Asn [K14220]
  CLI_3702: tRNA-Asn [K14220]
  CLI_3205: tRNA-Asp [K14221]
  CLI_3851: tRNA-Asp [K14221]
  CLI_3951: tRNA-Asp [K14221]
  CLI_3948: tRNA-Asp [K14221]
  CLI_0104: tRNA-Cys [K14222]
  CLI_3201: tRNA-Cys [K14222]
  CLI_0251: tRNA-Gln [K14223]
  CLI_3409: tRNA-Gln [K14223]
  CLI_3422: tRNA-Gln [K14223]
  CLI_3855: tRNA-Glu [K14224]
  CLI_3848: tRNA-Glu [K14224]
  CLI_0562: tRNA-Glu [K14224]
  CLI_3950: tRNA-Glu [K14224]
  CLI_3202: tRNA-Gly [K14225]
  CLI_3404: tRNA-Gly [K14225]
  CLI_3417: tRNA-Gly [K14225]
  CLI_3397: tRNA-Gly [K14225]
  CLI_3403: tRNA-Gly [K14225]
  CLI_3416: tRNA-Gly [K14225]
  CLI_3428: tRNA-Gly [K14225]
  CLI_3681: tRNA-Gly [K14225]
  CLI_3411: tRNA-His [K14226]
  CLI_3424: tRNA-His [K14226]
  CLI_0493: tRNA-Ile [K14227]
  CLI_3710: tRNA-Ile [K14227]
  CLI_3741: tRNA-Leu [K14228]
  CLI_3747: tRNA-Leu [K14228]
  CLI_3405: tRNA-Leu [K14228]
  CLI_3418: tRNA-Leu [K14228]
  CLI_3103: tRNA-Leu [K14228]
  CLI_3065: tRNA-Leu [K14228]
  CLI_3413: tRNA-Lys [K14229]
  CLI_3400: tRNA-Lys [K14229]
  CLI_0066: tRNA-Lys [K14229]
  CLI_3420: tRNA-Lys [K14229]
  CLI_3407: tRNA-Lys [K14229]
  CLI_0074: tRNA-Lys [K14229]
  CLI_0016: tRNA-Met [K14230]
  CLI_3737: tRNA-Met [K14230]
  CLI_3743: tRNA-Met [K14230]
  CLI_3739: tRNA-Met [K14230]
  CLI_3740: tRNA-Met [K14230]
  CLI_3745: tRNA-Met [K14230]
  CLI_3946: tRNA-Met [K14230]
  CLI_3203: tRNA-Phe [K14231]
  CLI_3896: tRNA-Phe [K14231]
  CLI_3895: tRNA-Phe [K14231]
  CLI_3398: tRNA-Pro [K14232]
  CLI_3429: tRNA-Pro [K14232]
  CLI_3771: tRNA-Pro [K14232]
  CLI_0030: tRNA-Ser [K14233]
  CLI_0035: tRNA-Ser [K14233]
  CLI_0033: tRNA-Ser [K14233]
  CLI_0028: tRNA-Ser [K14233]
  CLI_0046: tRNA-Ser [K14233]
  CLI_3680: tRNA-Thr [K14234]
  CLI_3897: tRNA-Thr [K14234]
  CLI_0227: tRNA-Thr [K14234]
  CLI_3850: tRNA-Thr [K14234]
  CLI_3947: tRNA-Thr [K14234]
  CLI_3487: tRNA-Trp [K14235]
  CLI_0229: tRNA-Tyr [K14236]
  CLI_3898: tRNA-Tyr [K14236]
  CLI_3207: tRNA-Val [K14237]
  CLI_3853: tRNA-Val [K14237]
  CLI_3846: tRNA-Val [K14237]
  CLI_0226: tRNA-Val [K14237]
  CLI_3949: tRNA-Val [K14237]
  CLI_3027: tRNA-Sec [K14238]
